One subsystem of iCY1106_github_orig (zoey-rw/soil_microbe_GEMs), a genome-scale metabolic model of an organism or community that the file does not name: 21 reactions and 44 genes.

reaction | equation | compartment | EC | gene rule | PMID
aldehyde dehydrogenase (NAD+) | H2O + nad+ + acetaldehyde -> 2 H+ + NADH + acetate | cytoplasm | 1.2.1.3 | (MA-073-414) or (MA-115-3) or (MA-090-227) or (MA-173-218) or (MA-184-103) | -
acetyl-CoA synthetase | adenosine 5'-triphosphate + acetate + CoA <-> adenosine 5'-monophosphate + diphosphate + acetyl coenzyme a | cytoplasm | 6.2.1.1 | (MA-101-261) or (MA-139-252) or (MA-139-133) | -
aldehyde dehydrogenase [NAD(P)[c] +] | H2O + acetaldehyde + NADP+ -> 2 H+ + acetate + NADPH | cytoplasm | 1.2.1.5 | (MA-173-218) or (MA-320-50) | -
Alcohol dehydrogenase (NADP[c] +) | H+ + acetaldehyde + NADPH -> NADP+ + ethanol | cytoplasm | 1.1.1.2 | (MA-139-187) or (MA-189-159) or (MA-139-226) or (MA-139-258) or (MA-073-100) | -
Alcohol dehydrogenase | H+ + NADH + acetaldehyde <-> nad+ + ethanol | cytoplasm | 1.1.1.1 | MA-073-100 | -
acetyl-CoA synthetase | acetate + CoA + adenosine 5'-triphosphate <-> acetyl coenzyme a + diphosphate + adenosine 5'-monophosphate | mitochondrion | 6.2.1.1 | MA-139-133 | -
Pyruvate dehydrogenase complex | CoA + pyruvate + nad+ <-> acetyl coenzyme a + NADH + CO2 | mitochondrion | 1.2.4.1, 2.3.1.12, 1.8.1.4 | MA-162-147 and MA-189-376 and MA-153-271 and MA-120-88 and MA-173-20 | -
acetyl-CoA synthetase | acetate + CoA + adenosine 5'-triphosphate <-> acetyl coenzyme a + diphosphate + adenosine 5'-monophosphate | peroxisome | 6.2.1.1 | (MA-101-261) or (MA-139-252) | -
Phosphoglucomutase | alpha-d-glucose 1-phosphate <-> alpha-d-glucose 6-phosphate | cytoplasm | 5.4.2.2 | (MA-153-224) or (MA-139-271) | -
hexokinase | adenosine 5'-triphosphate + d-glucose <-> H+ + adenosine 5'-diphosphate + alpha-d-glucose 6-phosphate | cytoplasm | 2.7.1.1 | (MA-101-420) or (MA-101-444) or (MA-101-592) or (MA-206-33) or (MA-270-202) | -
Phosphoglycerate kinase | adenosine 5'-diphosphate + 3-Phospho-D-glyceroyl phosphate <-> adenosine 5'-triphosphate + 3-phospho-D-glycerate | cytoplasm | 2.7.2.3 | MA-210-246 | -
Phosphoglycerate mutase | 3-phospho-D-glycerate <-> 2-Phospho-D-glycerate | cytoplasm | 5.4.2.1 | (MA-334-522) or (MA-153-429) | -
phosphopyruvate hydratase | H+ + 2-Phospho-D-glycerate <-> H2O + phosphoenolpyruvate | cytoplasm | 4.2.1.11 | (MA-101-360) or (MA-153-446) | -
pyruvate kinase | adenosine 5'-diphosphate + phosphoenolpyruvate -> adenosine 5'-triphosphate + pyruvate | cytoplasm | 2.7.1.40 | (MA-090-219) or (MA-139-189) | -
6-phosphofructokinase | adenosine 5'-triphosphate + beta-d-fructose 6-phosphate -> H+ + adenosine 5'-diphosphate + beta-d-fructose 1,6-bisphosphate | cytoplasm | 2.7.1.11 | MA-073-219 | -
fructose-bisphosphatase | H+ + beta-d-fructose 1,6-bisphosphate + H2O -> beta-d-fructose 6-phosphate + orthophosphate | cytoplasm | 3.1.3.11 | MA-120-392 | -
Glucose-6-phosphate isomerase | alpha-d-glucose 6-phosphate <-> beta-d-fructose 6-phosphate | cytoplasm | 5.3.1.9 | MA-184-44 | -
Fructose-bisphosphate aldolase | H+ + beta-d-fructose 1,6-bisphosphate <-> d-glyceraldehyde 3-phosphate + glycerone phosphate | cytoplasm | 4.1.2.13 | (MA-055-178) or (MA-323-25) | -
triosephosphate isomerase (TIM) | H+ + glycerone phosphate <-> d-glyceraldehyde 3-phosphate | cytoplasm | 5.3.1.1 | (MA-162-389) or (MA-189-182) | -
glyceraldehyde-3-phosphate dehydrogenase | orthophosphate + d-glyceraldehyde 3-phosphate + nad+ <-> 3 H+ + NADH + 3-Phospho-D-glyceroyl phosphate | cytoplasm | 1.2.1.12 | (MA-073-646) or (MA-210-156) | -
L-lactate dehydrogenase | H+ + NADH + pyruvate <-> nad+ + (s)-lactate | cytoplasm | 1.1.1.27 | (MA-067-159) or (MA-323-4) | -

Subsystem: Carbohydrate Metabolism:Glycolysis / Gluconeogenesis